Cardiolipin Biosynthesis CL(22:6(4Z,7Z,10Z,13Z,16Z,19Z)/18:0/22:6(4Z,7Z,10Z,13Z,16Z,19Z)/22:5(4Z,7Z,10Z,13Z,16Z)) (SMP0080377, PW081393)

Organism: Bos taurus
Category: Metabolic

Summary:
Cardiolipin (CL) is an important component of the inner mitochondrial membrane where it constitutes about 20% of the total lipid composition. It is essential for the optimal function of numerous enzymes that are involved in mitochondrial energy metabolism. (Wikipedia) Cardiolipin biosynthesis occurs mainly in the mitochondria, but there also exists an alternative synthesis route for CDP-diacylglycerol that takes place in the endoplasmic reticulum. This second route may supplement this pathway. All membrane-localized enzymes are coloured dark green in the image. First, dihydroxyacetone phosphate (or glycerone phosphate) from glycolysis is used by the cytosolic enzyme glycerol-3-phosphate dehydrogenase [NAD(+)] to synthesize sn-glycerol 3-phosphate. Second, the mitochondrial outer membrane enzyme glycerol-3-phosphate acyltransferase esterifies an acyl-group to the sn-1 position of sn-glycerol 3-phosphate to form 1-acyl-sn-glycerol 3-phosphate (lysophosphatidic acid or LPA). Third, the enzyme 1-acyl-sn-glycerol-3-phosphate acyltransferase converts LPA into phosphatidic acid (PA or 1,2-diacyl-sn-glycerol 3-phosphate) by esterifying an acyl-group to the sn-2 position of the glycerol backbone. PA is then transferred to the inner mitochondrial membrane to continue cardiolipin synthesis. Fourth, magnesium-dependent phosphatidate cytidylyltransferase catalyzes the conversion of PA into CDP-diacylglycerol. Fifth, CDP-diacylglycerol--glycerol-3-phosphate 3-phosphatidyltransferase synthesizes phosphatidylglycerophosphate (PGP). Sixth, phosphatidylglycerophosphatase and protein-tyrosine phosphatase dephosphorylates PGP to form phosphatidylglycerol (PG). Last, cardiolipin synthase catalyzes the synthesis of cardiolipin by transferring a phosphatidyl group from a second CDP-diacylglycerol to PG. It requires a divalent metal cation cofactor.

Reactions:
1. NADH + Dihydroxyacetone phosphate + Hydrogen Ion => NAD + Glycerol 3-phosphate; enzyme: Glycerol-3-phosphate dehydrogenase [NAD(+)], cytoplasmic (GPD1)
2. Docosahexaenoyl-CoA + Glycerol 3-phosphate => Coenzyme A + LPA(22:6(4Z,7Z,10Z,13Z,16Z,19Z)/0:0); enzyme: Dihydroxyacetone phosphate acyltransferase (GNPAT)
3. Stearoyl-CoA + LPA(22:6(4Z,7Z,10Z,13Z,16Z,19Z)/0:0) => Coenzyme A + PA(22:6(4Z,7Z,10Z,13Z,16Z,19Z)/18:0); enzyme: 1-acyl-sn-glycerol-3-phosphate acyltransferase delta (AGPAT4)
4. Transport: PA(22:6(4Z,7Z,10Z,13Z,16Z,19Z)/18:0) [Mitochondrial Outer Membrane] => PA(22:6(4Z,7Z,10Z,13Z,16Z,19Z)/18:0) [Mitochondrial Inner Membrane]
5. Cytidine triphosphate + PA(22:6(4Z,7Z,10Z,13Z,16Z,19Z)/18:0) => Pyrophosphate + CDP-DG(22:6(4Z,7Z,10Z,13Z,16Z,19Z)/18:0); enzyme: Phosphatidate cytidylyltransferase 2 (CDS2); EC 2.7.7.41
6. Glycerol 3-phosphate + CDP-DG(22:6(4Z,7Z,10Z,13Z,16Z,19Z)/18:0) => Cytidine monophosphate + PGP(22:6(4Z,7Z,10Z,13Z,16Z,19Z)/18:0); enzyme: CDP-diacylglycerol--glycerol-3-phosphate 3-phosphatidyltransferase, mitochondrial (PGS1); EC 2.7.8.5
7. Water + PGP(22:6(4Z,7Z,10Z,13Z,16Z,19Z)/18:0) => PG(22:6(4Z,7Z,10Z,13Z,16Z,19Z)/18:0) + Phosphate; enzyme: Protein tyrosine phosphatase, mitochondrial 1 (PTPMT1)
8. PG(22:6(4Z,7Z,10Z,13Z,16Z,19Z)/18:0) + CDP-DG(22:6(4Z,7Z,10Z,13Z,16Z,19Z)/22:5(4Z,7Z,10Z,13Z,16Z)) => Cytidine monophosphate + CL(22:6(4Z,7Z,10Z,13Z,16Z,19Z)/18:0/22:6(4Z,7Z,10Z,13Z,16Z,19Z)/22:5(4Z,7Z,10Z,13Z,16Z)); enzyme: CRLS1 protein (CRLS1)

Linked pathways:
Glycolysis via Dihydroxyacetone phosphate

Proteins:
Glycerol-3-phosphate dehydrogenase [NAD(+)], cytoplasmic (GPD1, Q5EA88); Phosphatidate cytidylyltransferase 2 (CDS2, A0JNC1); Dihydroxyacetone phosphate acyltransferase (GNPAT, A4IF87); CDP-diacylglycerol--glycerol-3-phosphate 3-phosphatidyltransferase, mitochondrial (PGS1, Q2KJ28); CRLS1 protein (CRLS1, A5PJS7); Protein tyrosine phosphatase, mitochondrial 1 (PTPMT1, Q2NKZ7); 1-acyl-sn-glycerol-3-phosphate acyltransferase delta (AGPAT4, Q5E9R2)

Metabolites:
CDP-DG(22:6(4Z,7Z,10Z,13Z,16Z,19Z)/18:0); CDP-DG(22:6(4Z,7Z,10Z,13Z,16Z,19Z)/22:5(4Z,7Z,10Z,13Z,16Z)); CL(22:6(4Z,7Z,10Z,13Z,16Z,19Z)/18:0/22:6(4Z,7Z,10Z,13Z,16Z,19Z)/22:5(4Z,7Z,10Z,13Z,16Z)); Coenzyme A; Cytidine monophosphate; Cytidine triphosphate; Dihydroxyacetone phosphate; Docosahexaenoyl-CoA; Glycerol 3-phosphate; Hydrogen Ion; LPA(22:6(4Z,7Z,10Z,13Z,16Z,19Z)/0:0); NAD; NADH; PA(22:6(4Z,7Z,10Z,13Z,16Z,19Z)/18:0); PG(22:6(4Z,7Z,10Z,13Z,16Z,19Z)/18:0); PGP(22:6(4Z,7Z,10Z,13Z,16Z,19Z)/18:0); Phosphate; Pyrophosphate; Stearoyl-CoA; Water